Cardiolipin Biosynthesis CL(16:1(9Z)/16:0/18:4(6Z,9Z,12Z,15Z)/18:1(9Z)) (SMP0209617)

Organism: Homo sapiens
Category: Metabolite Pathway / Metabolic

Summary
Cardiolipin (CL) is an important component of the inner mitochondrial membrane where it constitutes about 20% of the total lipid composition. It is essential for the optimal function of numerous enzymes that are involved in mitochondrial energy metabolism (Wikipedia). Cardiolipin biosynthesis occurs mainly in the mitochondria, but there also exists an alternative synthesis route for CDP-diacylglycerol that takes place in the endoplasmic reticulum. This second route may supplement this pathway. All membrane-localized enzymes are coloured dark green in the image. First, dihydroxyacetone phosphate (or glycerone phosphate) from glycolysis is used by the cytosolic enzyme glycerol-3-phosphate dehydrogenase [NAD(+)] to synthesize sn-glycerol 3-phosphate. Second, the mitochondrial outer membrane enzyme glycerol-3-phosphate acyltransferase esterifies an acyl-group to the sn-1 position of sn-glycerol 3-phosphate to form 1-acyl-sn-glycerol 3-phosphate (lysophosphatidic acid or LPA). Third, the enzyme 1-acyl-sn-glycerol-3-phosphate acyltransferase converts LPA into phosphatidic acid (PA or 1,2-diacyl-sn-glycerol 3-phosphate) by esterifying an acyl-group to the sn-2 position of the glycerol backbone. PA is then transferred to the inner mitochondrial membrane to continue cardiolipin synthesis. Fourth, magnesium-dependent phosphatidate cytidylyltransferase catalyzes the conversion of PA into CDP-diacylglycerol. Fifth, CDP-diacylglycerol--glycerol-3-phosphate 3-phosphatidyltransferase synthesizes phosphatidylglycerophosphate (PGP). Sixth, phosphatidylglycerophosphatase and protein-tyrosine phosphatase dephosphorylates PGP to form phosphatidylglycerol (PG). Last, cardiolipin synthase catalyzes the synthesis of cardiolipin by transferring a phosphatidyl group from a second CDP-diacylglycerol to PG. It requires a divalent metal cation cofactor.

Reactions among these elements
1. Cytidine triphosphate + PA(16:1(9Z)/16:0) => Pyrophosphate + CDP-DG(16:1(9Z)/16:0); catalyst: Phosphatidate cytidylyltransferase 2 (CDS2)
2. Dihydroxyacetone phosphate + NADH => Glycerol 3-phosphate + NAD; catalyst: Glycerol-3-phosphate dehydrogenase [NAD(+)], cytoplasmic (GPD1)
3. CDP-DG(16:1(9Z)/16:0) + Glycerol 3-phosphate => PGP(16:1(9Z)/16:0) + Cytidine monophosphate; catalyst: CDP-diacylglycerol--glycerol-3-phosphate 3-phosphatidyltransferase, mitochondrial (PGS1)

Proteins
Glycerol-3-phosphate dehydrogenase [NAD(+)], cytoplasmic (GPD1, P21695); 1-Acyl-sn-glycerol-3-phosphate acyltransferase epsilon (AGPAT5, Q9NUQ2); Phosphatidate cytidylyltransferase 2 (CDS2, O95674); CDP-diacylglycerol--glycerol-3-phosphate 3-phosphatidyltransferase, mitochondrial (PGS1, Q32NB8); Phosphatidylglycerophosphatase and protein-tyrosine phosphatase 1 (PTPMT1, Q8WUK0); Cardiolipin synthase (CRLS1, Q9UJA2); Glycerol-3-phosphate acyltransferase

Genes in the diagram
GPAM

Metabolites
CDP-DG(16:1(9Z)/16:0); Coenzyme A; Cytidine monophosphate; Cytidine triphosphate; Dihydroxyacetone phosphate; Glycerol 3-phosphate; Hydrogen Ion; LysoPA(16:1(9Z)/0:0); NAD; NADH; PA(16:1(9Z)/16:0); PG(16:0/16:0); PGP(16:1(9Z)/16:0); Phosphate; Pyrophosphate; Water

References
PMID 16678169, PMID 21173190, PMID 22409430, PMID 16460752, PMID 24549054, PMID 7772607, PMID 14702039, PMID 17974005